# alpha-Linolenic acid metabolism - Aliarcobacter butzleri ED-1
KEGG pathway abt00592
Organism: Aliarcobacter butzleri ED-1 (Prokaryotes > Bacteria > Campylobacterota > Aliarcobacter)
Derived from the reference map by orthology, which does not show that the pathway is active here.
Class: Metabolism > Lipid metabolism

Reactions:
- Phosphatidylcholine => (9Z,12Z,15Z)-Octadecatrienoic acid. Phosphatidylcholine + H2O <=> 1-Acyl-sn-glycero-3-phosphocholine + (9Z,12Z,15Z)-Octadecatrienoic acid (R07859, EC 3.1.1.4). Catalysed by phospholipase A1/A2: ABED_0784.
- Phosphatidylcholine => (9Z,12Z,15Z)-Octadecatrienoic acid. Phosphatidylcholine + H2O <=> 2-Acyl-sn-glycero-3-phosphocholine + (9Z,12Z,15Z)-Octadecatrienoic acid (R07860, EC 3.1.1.32). Catalysed by phospholipase A1/A2: ABED_0784.
